SRR9206184.asm1 (Gibbons-Lab/2021_microbiome_course_data): Oxidoreduction of electron transfer metabolites
Organism: an organism or community that the file does not name
3 reactions and 4 genes.
The model file names no subsystems; reactions are grouped by the subsystem or pathway that their identifiers have in BiGG, VMH, KEGG or MetaCyc, so a group may be only a fragment of its pathway.

reaction | equation | compartment | EC | gene rule | PMID
FNRR3 | Oxidized ferredoxin + Hydrogen -> Reduced ferredoxin + 2 H+ | cytosol | - | k141_107_140 or k141_37_28 | -
NADH dehydrogenase (ubiquinone-8 & 3.5 protons) | 4.5 H+ [cytosol] + Nicotinamide adenine dinucleotide - reduced [cytosol] + Ubiquinone-8 [cytosol] -> 3.5 H+ [extracellular space] + Nicotinamide adenine dinucleotide [cytosol] + Ubiquinol-8 [cytosol] | several | 1.6.5.3 | k141_107_139 and k141_107_140 and k141_107_141 | -
Succinyl-coA reductase (NADPH) | H+ + Nicotinamide adenine dinucleotide phosphate - reduced + Succinyl-CoA <-> Coenzyme A + Nicotinamide adenine dinucleotide phosphate + Succinic semialdehyde | cytosol | 1.2.1.76 | - | -

Genes: k141_107_140, k141_37_28, k141_107_139, k141_107_141